Path2Models BMID000000142548: Glucosinolate biosynthesis
Organism: Lactobacillus plantarum ZJ316
3 reactions and 1 gene.
The model assigns no subsystems; reactions are grouped by the KEGG pathway of their KEGG reaction, so a group may be only a fragment of its pathway. Arrows are two-way because the pipeline did not curate directions.

- 3-methyl-2-oxobutanoate + L-glutamate <=> L-valine zwitterion + 2-oxoglutarate in the intracellular. L-Valine:2-oxoglutarate aminotransferase (EC 2.6.1.42, 2.6.1.6), encoded by zj316_2354. KEGG R01214.
- 2-oxoglutarate + L-isoleucine zwitterion <=> (S)-3-methyl-2-oxovalerate + L-glutamate in the intracellular. L-Isoleucine:2-oxoglutarate aminotransferase (EC 2.6.1.42, 2.6.1.67), encoded by zj316_2354. KEGG R02199.
- 4-methyl-2-oxopentanoate + L-glutamate <=> L-leucine zwitterion + 2-oxoglutarate in the intracellular. L-Leucine:2-oxoglutarate aminotransferase (EC 2.6.1.42, 2.6.1.6, 2.6.1.67), encoded by zj316_2354. KEGG R01090.